One subsystem of Gut microbiome atlas model msp_0097, a genome-scale metabolic model of Paraprevotella xylaniphila (metagenomic species pangenome msp_0097): 9 reactions.
The model file names no subsystems; reactions are grouped by the subsystem or pathway that their identifiers have in BiGG, VMH, KEGG or MetaCyc, so a group may be only a fragment of its pathway.

- ATP + Ala-Ala + UDP-N-acetylmuramoyl-L-alanyl-D-glutamyl-L-lysine → ADP + Phosphate + H+ + UDP-N-acetylmuramoyl-L-alanyl-D-glutamyl-L-lysyl-D-alanyl-D-alanine in the cytosol. UDP-N-acetylmuramoyl-L-alanyl-D-glutamyl-L-lysine:alanyl-D-alanine (EC 6.3.2.10), no gene assigned.
- ATP + Ala-Ala + UDP-N-acetylmuramoyl-L-alanyl-gamma-D-glutamyl-L-lysine → ADP + Phosphate + H+ + UDPMurAc(oyl-L-Ala-D-gamma-Glu-L-Lys-D-Ala-D-Ala) in the cytosol. UDP-N-acetylmuramoyl-L-alanyl-D-glutamyl-L-lysine:alanyl-D-alanine (EC 6.3.2.10), no gene assigned.
- Undecaprenylphosphate + UDPMurAc(oyl-L-Ala-D-gamma-Glu-L-Lys-D-Ala-D-Ala) ⇌ UMP + MurAc(oyl-L-Ala-D-gamma-Glu-L-Lys-D-Ala-D-Ala)-diphospho- undecaprenol in the cytosol. UDPMurAc(oyl-L-Ala-D-gamma-Glu-L-Lys-D-Ala-D-Ala):undecaprenyl- (EC 2.7.8.13), no gene assigned.
- Undecaprenylphosphate + UDP-N-acetylmuramoyl-L-alanyl-D-glutamyl-6-carboxy-L-lysyl-D-alanyl- D-alanine ⇌ UMP + Undecaprenyl-diphospho-N-acetylmuramoyl-L-alanyl-D-glutamyl-meso-2-6-diaminopimeloyl-D-alanyl-D-alanine in the cytosol. UDPMurAc(oyl-L-Ala-D-gamma-Glu-L-Lys-D-Ala-D-Ala):undecaprenyl- (EC 2.7.8.13), no gene assigned.
- UDP-N-acetylglucosamine + Undecaprenyl-diphospho-N-acetylmuramoyl-L-alanyl-D-glutamyl-meso-2-6-diaminopimeloyl-D-alanyl-D-alanine ⇌ UDP + Undecaprenyl-diphospho-N-acetylmuramoyl--N-acetylglucosamine-L-ala-D-glu-meso-2-6-diaminopimeloyl-D-ala-D-ala in the cytosol. UDP-N-acetylglucosamine-N-acetylmuramyl-(pentapeptide)pyrophosphoryl-undecaprenol N-acetylglucosamine transferase (EC 2.4.1.227), no gene assigned.
- UDP-N-acetylglucosamine + MurAc(oyl-L-Ala-D-gamma-Glu-L-Lys-D-Ala-D-Ala)-diphospho- undecaprenol ⇌ UDP + Undecaprenyl-diphospho-N-acetylmuramoyl-(N-acetylglucosamine)-L-alanyl-gamma-D-glutamyl-L-lysyl-D-alanyl-D-alanine in the cytosol. UDP-N-acetylglucosamine-N-acetylmuramyl-(pentapeptide)pyrophosphoryl-undecaprenol N-acetylglucosamine transferase (EC 2.4.1.227), no gene assigned.
- ATP + NH3 + Undecaprenyl-diphospho-N-acetylmuramoyl-(N-acetylglucosamine)-L-alanyl-gamma-D-glutamyl-L-lysyl-D-alanyl-D-alanine → ADP + Phosphate + H+ + Undecaprenyl-diphospho-N-acetylmuramoyl-(N-acetylglucosamine)-L-alanyl-D-isoglutaminyl-L-lysyl-D-alanyl-D-alanine in the cytosol. Undecaprenyl-diphospho-N-acetylmuramoyl-(N-acetylglucosamine)- (EC 6.3.1.2), no gene assigned.
- Undecaprenyl-diphospho-N-acetylmuramoyl-(N-acetylglucosamine)-L-alanyl-D-isoglutaminyl-L-lysyl-D-alanyl-D-alanine + Glycyl-tRNA(Gly) ⇌ tRNA(Gly) + Und-PP-MurNAc-(GlcNAc)-L-Ala-D-isoglutaminyl-L-Lys-(Gly)-D-Ala-D-Ala in the cytosol. glycyl-tRNA:undecaprenyl-diphospho-N-acetylmuramoyl-(N-acetylglucosamine)-L-alanyl-D-isoglutaminyl-L-lysyl-D-alanyl-D-alanine N6-glycyltransferase (EC 2.3.2.-), no gene assigned.
- H2O + Bactoprenyl diphosphate → Phosphate + H+ + Undecaprenylphosphate in the cytosol. Undecaprenyl-diphosphate phosphohydrolase (EC 3.6.1.27), no gene assigned.

Subsystem: Peptidoglycan biosynthesis